2-Acyl-sn-glycero-3-phosphoethanolamine (N-C18:0) metabolism (SMP0685197)

Organism: Acidaminococcus fermentans
Category: Metabolite Pathway / Metabolic
Propagated by homology from SMP0653520

Summary:
The metabolism of 1-Acyl-sn-glycero-3-phosphoethanolamine compounds represents a tightly coordinated sequence of biosynthetic and degradative processes that connect lipid metabolism with central carbon pathways such as glycolysis. The pathway typically begins with the formation of glycerol 3-phosphate, generated through the NADPH-dependent reduction of dihydroxyacetone phosphate (DHAP) by glycerol-3-phosphate dehydrogenase, linking the lipid pathway to glycolytic intermediates. This glycerol 3-phosphate then serves as a foundational scaffold for phospholipid biosynthesis. In the first acylation step, glycerol-3-phosphate acyltransferase transfers an acyl group from a corresponding acyl-CoA (such as lauroyl-, myristoyl-, or palmitoyl-CoA) to the sn-1 position, producing a lysophosphatidic acid (LysoPA) species. A second acyl chain, typically unsaturated, is added at the sn-2 position by 1-acylglycerol-3-phosphate O-acyltransferase, forming a fully acylated phosphatidic acid (PA). This PA is then activated by CDP-diglyceride synthetase using cytidine triphosphate (CTP) to yield CDP-diacylglycerol (CDP-DG), a key intermediate in the biosynthesis of phospholipids. Through the action of phosphatidylserine synthase, L-serine is incorporated to form phosphatidylserine (PS), which is subsequently decarboxylated by phosphatidylserine decarboxylase to produce phosphatidylethanolamine (PE). This PE can then undergo N-acylation of its ethanolamine headgroup, catalyzed by phospholipase A1, which transfers an additional acyl group (often saturated) from an acyl-CoA to form 1-Acyl-sn-glycero-3-phosphoethanolamine (N-acyl-PE). At this point, the N-acyl-PE molecule may function as a membrane-associated signaling or structural lipid. However, it can also be routed back into central metabolism. Glycerophosphoryl diester phosphodiesterase hydrolyzes the compound to yield 1-acyl-sn-glycerol 3-phosphate, ethanolamine, and a proton. The liberated ethanolamine is further catabolized by ethanolamine ammonia-lyase, which converts it into acetaldehyde and ammonia. Acetaldehyde is then oxidized by acetaldehyde dehydrogenase in the presence of NAD⁺ and Coenzyme A to form acetyl-CoA, a core metabolic intermediate that feeds directly into the TCA cycle or glycolysis via the acetyl-CoA.